A KEGG organism pathway
Organism: Hymenobacter canadensis (Prokaryotes > Bacteria > Bacteroidota > Hymenobacter) (part 2 of 2)
The steps and any description are KEGG's general ones. This genome's genes are matched to them by orthology.

## Further reactions
  Pyruvate <=> Acetyl-CoA. Pyruvate + CoA + NAD+ <=> Acetyl-CoA + CO2 + NADH + H+ (R00209, EC 1.2.1.104). Catalysed by pyruvate dehydrogenase E1 component subunit alpha: pdhA (O3303_15270); pyruvate dehydrogenase E1 component subunit beta: O3303_03645; dihydrolipoyl dehydrogenase: lpdA (O3303_01075), lpdA (O3303_13405); pyruvate dehydrogenase E2 component (dihydrolipoyllysine-residue acetyltransferase): O3303_08900.
  Succinate semialdehyde <=> Succinate. Succinate semialdehyde + NAD+ + H2O <=> Succinate + NADH + H+ (R00713, EC 1.2.1.16). Catalysed by succinate-semialdehyde dehydrogenase / glutarate-semialdehyde dehydrogenase: O3303_04010.
  Succinate semialdehyde <=> Succinate. Succinate semialdehyde + NADP+ + H2O <=> Succinate + NADPH + H+ (R00714, EC 1.2.1.16, 1.2.1.79). Catalysed by succinate-semialdehyde dehydrogenase / glutarate-semialdehyde dehydrogenase: O3303_04010.
  (S)-3-Hydroxybutanoyl-CoA <=> Acetoacetyl-CoA. (S)-3-Hydroxybutanoyl-CoA + NADP+ <=> Acetoacetyl-CoA + NADPH + H+ (R01976, EC 1.1.1.157). Catalysed by 3-hydroxybutyryl-CoA dehydrogenase: O3303_04940, O3303_15550.
  L-Glutamate <=> L-Glutamine. 2 L-Glutamate + NADP+ <=> L-Glutamine + 2-Oxoglutarate + NADPH + H+ (R00114, EC 1.4.1.13). Catalysed by glutamate synthase (NADPH) large chain: gltB; glutamate synthase (NADPH) small chain: O3303_06080.
  L-Glutamate <=> 2-Oxoglutarate. L-Glutamate + NAD+ + H2O <=> 2-Oxoglutarate + Ammonia + NADH + H+ (R00243, EC 1.4.1.3). Catalysed by glutamate dehydrogenase (NAD(P)+): O3303_15825, O3303_17420.
  2-Oxoglutarate <=> Succinyl-CoA. 2-Oxoglutarate + CoA + NAD+ <=> Succinyl-CoA + CO2 + NADH + H+ (R08549, EC 1.2.1.105). Catalysed by 2-oxoglutarate dehydrogenase E1 component: O3303_13455; dihydrolipoyl dehydrogenase: lpdA; 2-oxoglutarate dehydrogenase E2 component (dihydrolipoamide succinyltransferase): O3303_03025, odhB (O3303_13450).
  L-Glutamate <=> L-Glutamyl-tRNA(Glu). tRNA(Glu) + L-Glutamate + ATP <=> L-Glutamyl-tRNA(Glu) + Diphosphate + AMP (R05578, EC 6.1.1.17). Catalysed by glutamyl-tRNA synthetase: gltX (O3303_15365).
  L-Glutamyl-tRNA(Glu) <=> (S)-4-Amino-5-oxopentanoate. L-Glutamyl-tRNA(Glu) + NADPH + H+ <=> (S)-4-Amino-5-oxopentanoate + tRNA(Glu) + NADP+ (R04109, EC 1.2.1.70). Catalysed by glutamyl-tRNA reductase: hemA (O3303_15755).
  (S)-4-Amino-5-oxopentanoate <=> 5-Aminolevulinate. 5-Aminolevulinate <=> (S)-4-Amino-5-oxopentanoate (R02272, EC 5.4.3.8). Catalysed by glutamate-1-semialdehyde 2,1-aminomutase: O3303_02055, hemL (O3303_03375).
  5-Aminolevulinate <=> Porphobilinogen. 2 5-Aminolevulinate <=> Porphobilinogen + 2 H2O (R00036, EC 4.2.1.24). Catalysed by porphobilinogen synthase: hemB (O3303_13920).
  Porphobilinogen <=> Hydroxymethylbilane. 4 Porphobilinogen + H2O <=> Hydroxymethylbilane + 4 Ammonia (R00084, EC 2.5.1.61). Catalysed by hydroxymethylbilane synthase: hemC (O3303_11410).
  Hydroxymethylbilane <=> Uroporphyrinogen III. Hydroxymethylbilane <=> Uroporphyrinogen III + H2O (R03165, EC 4.2.1.75). Catalysed by uroporphyrinogen-III synthase: O3303_16775.
  Uroporphyrinogen III <=> Precorrin 2. 2 S-Adenosyl-L-methionine + Uroporphyrinogen III <=> 2 S-Adenosyl-L-homocysteine + Precorrin 2 (R03194, EC 2.1.1.107). Catalysed by uroporphyrin-III C-methyltransferase: cobA (O3303_08130).
  Isocitrate <=> Glyoxylate. Isocitrate <=> Succinate + Glyoxylate (R00479, EC 4.1.3.1). Catalysed by isocitrate/methylisocitrate lyase: aceA (O3303_10225).
  Isocitrate <=> 2-Oxoglutarate. Isocitrate + NAD+ <=> 2-Oxoglutarate + CO2 + NADH + H+ (R00709, EC 1.1.1.41). Catalysed by isocitrate dehydrogenase (NAD+): O3303_15685.
  3-Phospho-D-glycerate <=> 3-Phosphonooxypyruvate. 3-Phospho-D-glycerate + NAD+ <=> 3-Phosphonooxypyruvate + NADH + H+ (R01513, EC 1.1.1.95). Catalysed by D-3-phosphoglycerate dehydrogenase / 2-oxoglutarate reductase: O3303_03940, serA (O3303_09740).
  D-Ribose 5-phosphate <=> 5-Phospho-alpha-D-ribose 1-diphosphate. ATP + D-Ribose 5-phosphate <=> AMP + 5-Phospho-alpha-D-ribose 1-diphosphate (R01049, EC 2.7.6.1). Catalysed by ribose-phosphate pyrophosphokinase: O3303_18995.
  L-Serine <=> O-Acetyl-L-serine. L-Serine + Acetyl-CoA <=> O-Acetyl-L-serine + CoA (R00586, EC 2.3.1.30). Catalysed by serine O-acetyltransferase: O3303_19300.
  Hydrogen sulfide + O-Acetyl-L-serine <=> Acetate + L-Cysteine. O-Acetyl-L-serine + Hydrogen sulfide <=> L-Cysteine + Acetate (R00897, EC 2.5.1.47). Catalysed by cysteine synthase: cysK (O3303_19295).
  L-Serine <=> 5,10-Methylenetetrahydromethanopterin. L-Serine + 5,6,7,8-Tetrahydromethanopterin <=> 5,10-Methylenetetrahydromethanopterin + Glycine + H2O (R09099, EC 2.1.2.1). Catalysed by glycine hydroxymethyltransferase: O3303_14960.
  2-Phospho-D-glycerate <=> 3-Phospho-D-glycerate (R01518, EC 5.4.2.11, 5.4.2.12). Catalysed by 2,3-bisphosphoglycerate-dependent phosphoglycerate mutase: gpmA (O3303_11030); 2,3-bisphosphoglycerate-independent phosphoglycerate mutase: gpmI (O3303_14645).
  alpha-D-Glucose 6-phosphate <=> beta-D-Fructose 6-phosphate (R02740, EC 5.3.1.9). Catalysed by glucose-6-phosphate isomerase: O3303_10405.
  Homogentisate <=> 4-Maleylacetoacetate. Homogentisate + Oxygen <=> 4-Maleylacetoacetate (R02519, EC 1.13.11.5). Catalysed by homogentisate 1,2-dioxygenase: O3303_14040.
  Formaldehyde <=> Formate. Formaldehyde + NAD+ + H2O <=> Formate + NADH + H+ (R00604, EC 1.2.1.46). Catalysed by glutathione-independent formaldehyde dehydrogenase: fdhA (O3303_04855).
  2-Dehydro-3-deoxy-D-gluconate <=> (4S)-4,6-Dihydroxy-2,5-dioxohexanoate. 2-Dehydro-3-deoxy-D-gluconate + NAD+ <=> (4S)-4,6-Dihydroxy-2,5-dioxohexanoate + NADH + H+ (R01542, EC 1.1.1.127). Catalysed by 2-dehydro-3-deoxy-D-gluconate 5-dehydrogenase: kduD (O3303_02505).
  L-Aspartate 4-semialdehyde <=> (2S,4S)-4-Hydroxy-2,3,4,5-tetrahydrodipicolinate. L-Aspartate 4-semialdehyde + Pyruvate <=> (2S,4S)-4-Hydroxy-2,3,4,5-tetrahydrodipicolinate + H2O (R10147, EC 4.3.3.7). Catalysed by 4-hydroxy-tetrahydrodipicolinate synthase: dapA (O3303_04660).
  3-Hydroxypimeloyl-CoA <=> 3-Oxopimeloyl-CoA. 3-Hydroxypimeloyl-CoA + NAD+ <=> 3-Oxopimeloyl-CoA + NADH + H+ (R05305, EC 1.1.1.35). Catalysed by 3-hydroxyacyl-CoA dehydrogenase: O3303_17400.
  3-Oxopimeloyl-CoA <=> Glutaryl-CoA. 3-Oxopimeloyl-CoA + CoA <=> Glutaryl-CoA + Acetyl-CoA (R05586, EC 2.3.1.16). Catalysed by acetyl-CoA acyltransferase: O3303_17405.
  Xanthine <=> Urate. Xanthine + NAD+ + H2O <=> Urate + NADH + H+ (R02103, EC 1.17.1.4). Catalysed by xanthine dehydrogenase YagR molybdenum-binding subunit: O3303_02795, O3303_05860, O3303_07685, O3303_19485; xanthine dehydrogenase YagS FAD-binding subunit: O3303_02790, O3303_05855, O3303_07690, O3303_19490; xanthine dehydrogenase YagT iron-sulfur-binding subunit: O3303_02785, O3303_05850, O3303_07695, O3303_19495.
  Ammonia <=> L-Glutamine. ATP + L-Glutamate + Ammonia <=> ADP + Orthophosphate + L-Glutamine (R00253, EC 6.3.1.2). Catalysed by glutamine synthetase: O3303_06735.
  Acrylic acid <=> Acrylamide. Acrylic acid + Ammonia <=> Acrylamide + H2O (R05551, EC 3.5.1.4). Catalysed by amidase: O3303_08825.
  3'-Phosphoadenylyl sulfate <=> Adenylyl sulfate. 3'-Phosphoadenylyl sulfate + H2O <=> Adenylyl sulfate + Orthophosphate (R00508, EC 3.1.3.7). Catalysed by bifunctional oligoribonuclease and PAP phosphatase NrnA: O3303_18020.
  Thiosulfate <=> Sulfite. Thiosulfate + Cyanide ion <=> Sulfite + Thiocyanate (R01931, EC 2.8.1.1). Catalysed by thiosulfate sulfurtransferase: O3303_04670.
  UDP-glucose <=> UDP-glucuronate. UDP-glucose + H2O + 2 NAD+ <=> UDP-glucuronate + 2 NADH + 2 H+ (R00286, EC 1.1.1.22). Catalysed by UDPglucose 6-dehydrogenase: O3303_19325.
  (R)-Lactate <=> Pyruvate. (R)-Lactate + NAD+ <=> Pyruvate + NADH + H+ (R00704, EC 1.1.1.28). Catalysed by D-lactate dehydrogenase: O3303_05505.
  Ethanol <=> Acetaldehyde. Ethanol + NADP+ <=> Acetaldehyde + NADPH + H+ (R00746, EC 1.1.1.2). Catalysed by alcohol dehydrogenase (NADP+): O3303_18425.
  D-Fructose 1-phosphate <=> Glycerone phosphate. D-Fructose 1-phosphate <=> Glycerone phosphate + D-Glyceraldehyde (R02568, EC 4.1.2.13). Catalysed by fructose-bisphosphate aldolase, class II: fbaA; fructose-bisphosphate aldolase, class I: O3303_11065.
  D-Glucose 1-phosphate <=> alpha-D-Glucose. D-Glucose 1-phosphate + H2O <=> alpha-D-Glucose + Orthophosphate (R00947, EC 3.1.3.10). Catalysed by glucose-1-phosphatase: O3303_02005.
  alpha-D-Glucose <=> beta-D-Glucose (R01602, EC 5.1.3.3). Catalysed by aldose 1-epimerase: O3303_01340.
  beta-D-Glucose <=> D-Glucono-1,5-lactone. beta-D-Glucose + NAD+ <=> D-Glucono-1,5-lactone + NADH + H+ (R01520, EC 1.1.1.47). Catalysed by glucose 1-dehydrogenase: O3303_08100.
  beta-D-Glucose <=> D-Glucono-1,5-lactone. beta-D-Glucose + NADP+ <=> D-Glucono-1,5-lactone + NADPH + H+ (R01521, EC 1.1.1.47). Catalysed by glucose 1-dehydrogenase: O3303_08100.
  D-Glucose 1-phosphate <=> alpha-D-Glucose 6-phosphate (R00959, EC 5.4.2.2). Catalysed by phosphoglucomutase: O3303_08510.
  Butanoyl-CoA <=> Crotonoyl-CoA. Butanoyl-CoA + FAD <=> FADH2 + Crotonoyl-CoA (R01175, EC 1.3.8.1). Catalysed by butyryl-CoA dehydrogenase: O3303_12470.
  Benzoyl phosphate <=> Benzoate. Benzoyl phosphate + H2O <=> Benzoate + Orthophosphate (R01421, EC 3.6.1.7). Catalysed by acylphosphatase: O3303_18940.
  D-Glucuronate <=> D-Fructuronate (R01482, EC 5.3.1.12). Catalysed by glucuronate isomerase: uxaC.
  Pyridoxine <=> Pyridoxal. Pyridoxine + NADP+ <=> Pyridoxal + NADPH + H+ (R01708, EC 1.1.1.65). Catalysed by pyridoxine 4-dehydrogenase: O3303_04785.
  Pyridoxamine <=> Pyridoxal. Pyridoxamine + H2O + Oxygen <=> Pyridoxal + Ammonia + Hydrogen peroxide (R01710, EC 1.4.3.5). Catalysed by pyridoxamine 5'-phosphate oxidase: pdxH (O3303_05880).
  Pyridoxine <=> Pyridoxal. Pyridoxine + Oxygen <=> Pyridoxal + Hydrogen peroxide (R01711, EC 1.4.3.5). Catalysed by pyridoxamine 5'-phosphate oxidase: pdxH.
  L-Homoserine <=> O-Phospho-L-homoserine. ATP + L-Homoserine <=> ADP + O-Phospho-L-homoserine (R01771, EC 2.7.1.39). Catalysed by homoserine kinase: O3303_14680.
  O-Phospho-L-homoserine <=> L-Threonine. O-Phospho-L-homoserine + H2O <=> L-Threonine + Orthophosphate (R01466, EC 4.2.3.1). Catalysed by threonine synthase: thrC (O3303_14685), O3303_18860.
  L-Threonine <=> Glycine. L-Threonine <=> Glycine + Acetaldehyde (R00751, EC 4.1.2.48). Catalysed by threonine aldolase: O3303_08740.
  L-Homoserine <=> L-Aspartate 4-semialdehyde. L-Homoserine + NAD+ <=> L-Aspartate 4-semialdehyde + NADH + H+ (R01773, EC 1.1.1.3). Catalysed by homoserine dehydrogenase: O3303_17655; bifunctional aspartokinase / homoserine dehydrogenase 1: thrA.
  L-Homoserine <=> L-Aspartate 4-semialdehyde. L-Homoserine + NADP+ <=> L-Aspartate 4-semialdehyde + NADPH + H+ (R01775, EC 1.1.1.3). Catalysed by homoserine dehydrogenase: O3303_17655; bifunctional aspartokinase / homoserine dehydrogenase 1: thrA.
  L-Homoserine <=> O-Succinyl-L-homoserine. Succinyl-CoA + L-Homoserine <=> CoA + O-Succinyl-L-homoserine (R01777, EC 2.3.1.46). Catalysed by homoserine O-acetyltransferase/O-succinyltransferase: metX (O3303_17660).
  (4R,7R)-4-Isopropenyl-7-methyl-2-oxo-oxepanone <=> (3R)-6-Hydroxy-3-isopropenyl-heptanoate. (4R,7R)-4-Isopropenyl-7-methyl-2-oxo-oxepanone + H2O <=> (3R)-6-Hydroxy-3-isopropenyl-heptanoate (R06390, EC 3.1.1.83). Catalysed by epsilon-lactone hydrolase: O3303_08585.
  epsilon-Caprolactone <=> 6-Hydroxyhexanoic acid. epsilon-Caprolactone + H2O <=> 6-Hydroxyhexanoic acid (R03751, EC 3.1.1.83). Catalysed by epsilon-lactone hydrolase: O3303_08585.
  LL-2,6-Diaminoheptanedioate <=> meso-2,6-Diaminoheptanedioate (R02735, EC 5.1.1.7). Catalysed by diaminopimelate epimerase: dapF (O3303_11890).
  meso-2,6-Diaminoheptanedioate <=> L-Lysine. meso-2,6-Diaminoheptanedioate <=> L-Lysine + CO2 (R00451, EC 4.1.1.20). Catalysed by diaminopimelate decarboxylase: lysA (O3303_02195).
  D-Allose 6-phosphate <=> D-Allulose 6-phosphate (R09030, EC 5.3.1.6). Catalysed by ribose 5-phosphate isomerase B: rpiB.
  3-Hydroxy-3-(4-methylpent-3-en-1-yl)glutaryl-CoA <=> 7-Methyl-3-oxo-6-octenoyl-CoA. 3-Hydroxy-3-(4-methylpent-3-en-1-yl)glutaryl-CoA <=> 7-Methyl-3-oxo-6-octenoyl-CoA + Acetate (R08090, EC 4.1.3.4). Catalysed by hydroxymethylglutaryl-CoA lyase: O3303_04650.
  7-Methyl-3-oxo-6-octenoyl-CoA <=> 5-Methylhex-4-enoyl-CoA + Acetyl-CoA. 7-Methyl-3-oxo-6-octenoyl-CoA + CoA <=> 5-Methylhex-4-enoyl-CoA + Acetyl-CoA (R08091, EC 2.3.1.16). Catalysed by acetyl-CoA acyltransferase: O3303_17405.
  5-Methyl-3-oxo-4-hexenoyl-CoA <=> 3-Methylcrotonyl-CoA. 5-Methyl-3-oxo-4-hexenoyl-CoA + CoA <=> 3-Methylcrotonyl-CoA + Acetyl-CoA (R08095, EC 2.3.1.16). Catalysed by acetyl-CoA acyltransferase: O3303_17405.
  O-Phospho-L-serine <=> 3-Phosphonooxypyruvate. O-Phospho-L-serine + 2-Oxoglutarate <=> 3-Phosphonooxypyruvate + L-Glutamate (R04173, EC 2.6.1.52). Catalysed by phosphoserine aminotransferase: O3303_02915.
  2,3,4,5-Tetrahydrodipicolinate <=> (2S,4S)-4-Hydroxy-2,3,4,5-tetrahydrodipicolinate. 2,3,4,5-Tetrahydrodipicolinate + NAD+ + H2O <=> (2S,4S)-4-Hydroxy-2,3,4,5-tetrahydrodipicolinate + NADH + H+ (R04198, EC 1.17.1.8). Catalysed by 4-hydroxy-tetrahydrodipicolinate reductase: dapB (O3303_09800).
  2,3,4,5-Tetrahydrodipicolinate <=> (2S,4S)-4-Hydroxy-2,3,4,5-tetrahydrodipicolinate. 2,3,4,5-Tetrahydrodipicolinate + NADP+ + H2O <=> (2S,4S)-4-Hydroxy-2,3,4,5-tetrahydrodipicolinate + NADPH + H+ (R04199, EC 1.17.1.8). Catalysed by 4-hydroxy-tetrahydrodipicolinate reductase: dapB.
  Protoanemonin <=> cis-Acetylacrylate. Protoanemonin + H2O <=> cis-Acetylacrylate (R05510, EC 3.1.1.45). Catalysed by carboxymethylenebutenolidase: O3303_00390, O3303_03220.
  2,3,4,5-Tetrahydrodipicolinate <=> N-Succinyl-2-L-amino-6-oxoheptanedioate. Succinyl-CoA + 2,3,4,5-Tetrahydrodipicolinate + H2O <=> CoA + N-Succinyl-2-L-amino-6-oxoheptanedioate (R04365, EC 2.3.1.117). Catalysed by 2,3,4,5-tetrahydropyridine-2,6-dicarboxylate N-succinyltransferase: O3303_04925.
  N-Succinyl-LL-2,6-diaminoheptanedioate <=> N-Succinyl-2-L-amino-6-oxoheptanedioate. N-Succinyl-LL-2,6-diaminoheptanedioate + 2-Oxoglutarate <=> N-Succinyl-2-L-amino-6-oxoheptanedioate + L-Glutamate (R04475, EC 2.6.1.17). Catalysed by acetylornithine/N-succinyldiaminopimelate aminotransferase: O3303_01115.
  cis-4-Carboxymethylenebut-2-en-4-olide <=> 2-Maleylacetate. cis-4-Carboxymethylenebut-2-en-4-olide + H2O <=> 2-Maleylacetate (R03893, EC 3.1.1.45). Catalysed by carboxymethylenebutenolidase: O3303_00390, O3303_03220.
  Chloroacetaldehyde <=> Chloroacetic acid. Chloroacetaldehyde + NAD+ + H2O <=> Chloroacetic acid + NADH + H+ (R05286, EC 1.2.1.3). Catalysed by aldehyde dehydrogenase (NAD+): O3303_13325.
  Chloroacetic acid <=> Glycolate. Chloroacetic acid + H2O <=> Glycolate + Hydrochloric acid (R05287, EC 3.8.1.2). Catalysed by 2-haloacid dehalogenase: O3303_03525.
  trans-3-Chloroallyl aldehyde <=> trans-3-Chloroacrylic acid. trans-3-Chloroallyl aldehyde + H2O <=> trans-3-Chloroacrylic acid + 2 H+ (R05237, EC 1.2.1.3). Catalysed by aldehyde dehydrogenase (NAD+): O3303_13325.
  cis-3-Chloroallyl aldehyde <=> cis-3-Chloroacrylic acid. cis-3-Chloroallyl aldehyde + H2O <=> cis-3-Chloroacrylic acid + 2 H+ (R05238, EC 1.2.1.3). Catalysed by aldehyde dehydrogenase (NAD+): O3303_13325.
  Benzoylacetyl-CoA <=> Benzoyl-CoA. Benzoylacetyl-CoA + CoA <=> Benzoyl-CoA + Acetyl-CoA (R05506, EC 2.3.1.16). Catalysed by acetyl-CoA acyltransferase: O3303_17405.
  cis-2-Chloro-4-carboxymethylenebut-2-en-1,4-olide <=> 2-Chloromaleylacetate. cis-2-Chloro-4-carboxymethylenebut-2-en-1,4-olide + H2O <=> 2-Chloromaleylacetate (R05511, EC 3.1.1.45). Catalysed by carboxymethylenebutenolidase: O3303_00390, O3303_03220.
  trans-4-Carboxymethylenebut-2-en-4-olide <=> 2-Maleylacetate. trans-4-Carboxymethylenebut-2-en-4-olide + H2O <=> 2-Maleylacetate (R06838, EC 3.1.1.45). Catalysed by carboxymethylenebutenolidase: O3303_00390, O3303_03220.
  D-Mannonate <=> 2-Dehydro-3-deoxy-D-gluconate. D-Mannonate <=> 2-Dehydro-3-deoxy-D-gluconate + H2O (R05606, EC 4.2.1.8). Catalysed by mannonate dehydratase: uxuA (O3303_13670).
  (4S,7R)-4-Isopropenyl-7-methyl-2-oxo-oxepanone <=> (3S)-6-Hydroxy-3-isopropenyl-heptanoate. (4S,7R)-4-Isopropenyl-7-methyl-2-oxo-oxepanone + H2O <=> (3S)-6-Hydroxy-3-isopropenyl-heptanoate (R06392, EC 3.1.1.83). Catalysed by epsilon-lactone hydrolase: O3303_08585.
  2,5-Dichloro-carboxymethylenebut-2-en-4-olide <=> 2,5-Dichloro-4-oxohex-2-enedioate. 2,5-Dichloro-carboxymethylenebut-2-en-4-olide + H2O <=> 2,5-Dichloro-4-oxohex-2-enedioate (R06835, EC 3.1.1.45). Catalysed by carboxymethylenebutenolidase: O3303_00390, O3303_03220.
  2-Phenylacetamide <=> Phenylacetic acid. 2-Phenylacetamide + H2O <=> Phenylacetic acid + Ammonia (R02540, EC 3.5.1.4). Catalysed by amidase: O3303_08825.
  Benzamide <=> Benzoate. Benzamide + H2O <=> Benzoate + Ammonia (R05590, EC 3.5.1.4). Catalysed by amidase: O3303_08825.
  Trinitrotoluene <=> 4-Hydroxylamino-2,6-dinitrotoluene. Trinitrotoluene + 2 NADPH + 2 H+ <=> 4-Hydroxylamino-2,6-dinitrotoluene + 2 NADP+ + H2O (R08014, EC 1.-.-.-). Catalysed by N-ethylmaleimide reductase: O3303_18035.
  Trinitrotoluene <=> 4-Hydroxylamino-2,6-dinitrotoluene. Trinitrotoluene + 2 NADH + 2 H+ <=> 4-Hydroxylamino-2,6-dinitrotoluene + 2 NAD+ + H2O (R08017, EC 1.-.-.-). Catalysed by N-ethylmaleimide reductase: O3303_18035.
  Trinitrotoluene <=> 2-Hydroxylamino-4,6-dinitrotoluene. Trinitrotoluene + 2 NADH + 2 H+ <=> 2-Hydroxylamino-4,6-dinitrotoluene + 2 NAD+ + H2O (R08042, EC 1.-.-.-). Catalysed by N-ethylmaleimide reductase: O3303_18035.
  5-Fluoromuconolactone <=> 2-Maleylacetate. 5-Fluoromuconolactone + H2O <=> 2-Maleylacetate + Hydrofluoric acid (R08120, EC 3.1.1.45). Catalysed by carboxymethylenebutenolidase: O3303_00390, O3303_03220.
  4-Fluoromuconolactone <=> 2-Maleylacetate. 4-Fluoromuconolactone + H2O <=> 2-Maleylacetate + Hydrofluoric acid (R08121, EC 3.1.1.45). Catalysed by carboxymethylenebutenolidase: O3303_00390, O3303_03220.
  2,3,5-Trichlorodienelactone <=> 2,3,5-Trichloromaleylacetate. 2,3,5-Trichlorodienelactone + H2O <=> 2,3,5-Trichloromaleylacetate (R09136, EC 3.1.1.45). Catalysed by carboxymethylenebutenolidase: O3303_00390, O3303_03220.
  3-Chloro-2-methyldienelactone <=> 3-Chloro-2-methylmaleylacetate. 3-Chloro-2-methyldienelactone + H2O <=> 3-Chloro-2-methylmaleylacetate (R09220, EC 3.1.1.45). Catalysed by carboxymethylenebutenolidase: O3303_00390, O3303_03220.
  2-Chloro-5-methyl-cis-dienelactone <=> 2-Chloro-5-methylmaleylacetate. 2-Chloro-5-methyl-cis-dienelactone + H2O <=> 2-Chloro-5-methylmaleylacetate (R09222, EC 3.1.1.45). Catalysed by carboxymethylenebutenolidase: O3303_00390, O3303_03220.
  3,24-Dioxocholest-4-en-26-oyl-CoA <=> 3-Oxochol-4-en-24-oyl-CoA. 3,24-Dioxocholest-4-en-26-oyl-CoA + CoA <=> 3-Oxochol-4-en-24-oyl-CoA + Propanoyl-CoA (R13467, EC 2.3.1.16). Catalysed by acetyl-CoA acyltransferase: O3303_17405.
  3,22-Dioxochol-4-en-24-oyl-CoA <=> 3-Oxopregnene-20-carboxyl-CoA. 3,22-Dioxochol-4-en-24-oyl-CoA + CoA <=> 3-Oxopregnene-20-carboxyl-CoA + Acetyl-CoA (R13471, EC 2.3.1.16). Catalysed by acetyl-CoA acyltransferase: O3303_17405.
  3-[(3aS,4S,5R,7aS)-5-Hydroxy-7a-methyl-1-oxooctahydro-1H-inden-4-yl]-3-oxopropanoyl-CoA <=> (3aS,4S,5R,7aS)-5-Hydroxy-7a-methyl-1-oxooctahydro-1H-indene-4-carboxyl-CoA + Acetyl-CoA. 3-[(3aS,4S,5R,7aS)-5-Hydroxy-7a-methyl-1-oxooctahydro-1H-inden-4-yl]-3-oxopropanoyl-CoA + CoA <=> (3aS,4S,5R,7aS)-5-Hydroxy-7a-methyl-1-oxooctahydro-1H-indene-4-carboxyl-CoA + Acetyl-CoA (R13479, EC 2.3.1.16). Catalysed by acetyl-CoA acyltransferase: O3303_17405.
  9-Carboxy-6-methyl-3,7-dioxononanoyl-CoA <=> 7-Carboxy-4-methyl-5-oxoheptanoyl-CoA. 9-Carboxy-6-methyl-3,7-dioxononanoyl-CoA + CoA <=> 7-Carboxy-4-methyl-5-oxoheptanoyl-CoA + Acetyl-CoA (R13483, EC 2.3.1.16). Catalysed by acetyl-CoA acyltransferase: O3303_17405.

## Other genes on the map
  kduI (O3303_02510): 5-dehydro-4-deoxy-D-glucuronate isomerase [K01815; EC 5.3.1.17]
  O3303_11175: 2Fe-2S iron-sulfur cluster-binding protein [K04755]
  O3303_17875: 2Fe-2S iron-sulfur cluster-binding protein [K04755]
  O3303_17980: 2Fe-2S iron-sulfur cluster-binding protein [K04755]
  O3303_03515: LLM class flavin-dependent oxidoreductase [K17228; EC 1.14.14.35]
  O3303_02525: cupin domain-containing protein [K26933; EC 4.2.99.25]

This pathway is Microbial metabolism in diverse environments - Hymenobacter canadensis.
KEGG pathway hcw01120

## Modules complete in this genome
  Pentose phosphate pathway, non-oxidative phase, fructose-6P => ribose-5P (M00007)
  Galacturonate degradation, bacteria, galacturonate => pyruvate + glyceraldehyde-3P (M00631)
  Phosphate acetyltransferase-acetate kinase pathway, acetyl-CoA => acetate (M00579)
